AGORA2 Salmonella enterica subsp enterica serovar Agona str 65 H 72: Urea cycle
Organism: Salmonella enterica subsp enterica serovar Agona str 65 H 72
8 reactions and 20 genes.

reaction | equation | compartment | EC | gene rule | PMID
ACGS: N-acetylglutamate synthase | Acetyl-CoA + L-glutamate → N-acetyl-L-glutamate(2-) + CoA + H+ | cytosol | 2.3.1.1 | 1265671.3.318_1.peg | -
ACODAr: Acetylornithine deacetylase, reversible | N(2)-acetyl-L-ornithine + H2O ⇌ Acetate + Ornithine | cytosol | 3.5.1.14, 3.5.1.16 | 1265671.3.149.peg or 1265671.3.2833_10.peg or 1265671.3.3039.peg | -
GLYAMDTRc: Glycine Amidinotransferase, Cytosolic | L-arginine + Glycine ⇌ guanidinoacetic acid + Ornithine | cytosol | 2.1.4.1 | WP_000130175.1 or SA65_RS24960 or SA65_RS17820 or SA65_RS23590 | -
OCBT: ornithine carbamoyltransferase | Carbamoyl phosphate + Ornithine ⇌ L-citrulline + H+ + phosphate | cytosol | 2.1.3.3 | 1265671.3.3578_21.peg or 1265671.3.3584_21.peg | -
ORNDC: Ornithine Decarboxylase | H+ + Ornithine → CO2 + Putrescine | cytosol | 4.1.1.17 | (WP_000839737.1 or SA65_RS11090 or SA65_RS09100 or WP_001292402.1) or (WP_000132306.1 or WP_000056587.1 or SA65_RS08615 or SA65_RS17295) | -
SPMS: Spermidine Synthase | S-Adenosylmethioninamine + Putrescine → 5-Methylthioadenosine + H+ + Spermidine | cytosol | 2.5.1.16 | SA65_RS26220 | -
AGPR: N-acetyl-g-glutamyl-phosphate reductase | 2-acetamido-5-oxopentanoate + NADP+ + phosphate ⇌ N-acetyl-L-gamma-glutamyl phosphate(3-) + H+ + NADPH | cytosol | 1.2.1.38 | 1265671.3.3686.peg | -
G5SADs: L-Glutamate 5-Semialdehyde Dehydratase (Spontaneous) | L-Glutamate 5-semialdehyde → 1-Pyrroline-5-carboxylate + H2O + H+ | cytosol | - | - | -

Genes: 1265671.3.318_1.peg, 1265671.3.149.peg, 1265671.3.2833_10.peg, 1265671.3.3039.peg, 1265671.3.3686.peg, WP_000130175.1, SA65_RS24960, SA65_RS17820, SA65_RS23590, 1265671.3.3578_21.peg, 1265671.3.3584_21.peg, WP_000839737.1, SA65_RS11090, SA65_RS09100, WP_001292402.1, WP_000132306.1, WP_000056587.1, SA65_RS08615, SA65_RS17295, SA65_RS26220